Reactions with no subsystem in an organism or community that the file does not name (part 1 of 2)
Subsystem of Generated from the BioCyc Pathway/Genome Database Ruegeria pomeroyi DSS-3 (C-CoMP-STC/rpom-fba), a genome-scale metabolic model of an organism or community that the file does not name. It holds 360 reactions and 178 genes.

reaction | equation | compartment | EC | gene rule | PMID
RXN-12865 | selenodiglutathione + NADPH + H+ -> glutathioselenol + glutathione + NADP+ | CCO-CYTOSOL | 1.8.1.- | - | -
RXN-12867 | glutathioselenol + NADPH + H+ -> hydrogen selenide + glutathione + NADP+ | CCO-CYTOSOL | 1.8.1.- | - | -
RXN-22285 | hydrogen selenide <-> selenide + 2 H+ | CCO-CYTOSOL | - | - | -
RXN-17886 | S-(hydroxysulfenamide)glutathione + glutathione -> glutathione disulfide + hydroxylamine | CCO-CYTOSOL | - | - | -
RXN-15348 | S-sulfanylglutathione + glutathione <-> hydrogen sulfide + glutathione disulfide | CCO-CYTOSOL | - | - | -
RXN-10851 | 2 S-sulfanylglutathione + a reduced two electron carrier <-> bisorganyltrisulfane + hydrogen sulfide + an oxidized electron carrier | CCO-CYTOSOL | - | - | -
RXN-14857 | pyrithiamine + H2O + an oxidized electron carrier <-> 4-amino-2-methyl-5-pyrimidinemethanol + 2-(2-methylpyridin-3-yl)ethanol + a reduced two electron carrier | CCO-CYTOSOL | 3.5.99.- | tenA [SPO_RS00260] | -
RXN-8667 | a reduced two electron carrier + hydrogen peroxide <-> an oxidized electron carrier + 2 H2O | CCO-CYTOSOL | 1.11.1.21 | katG [SPO_RS20080] | -
D-2-HYDROXY-ACID-DEHYDROGENASE-RXN | (R)-lactate + an oxidized electron carrier -> pyruvate + a reduced two electron carrier | CCO-CYTOSOL | 1.1.99.6 | SPO_RS08625 | -
RXN-12621 | an [L-cysteine desulfurase]-S-sulfanyl-L-cysteine + a carboxy-adenylated-[ThiS sulfur-carrier protein] + a reduced two electron carrier -> a thiocarboxylated-[ThiS sulfur-carrier protein] + an [L-cysteine desulfurase]-L-cysteine + AMP + an oxidized electron carrier + 2 H+ | CCO-CYTOSOL | - | SPO_RS10220 | -
THIOREDOXIN-RXN | a reduced thioredoxin + an oxidized electron carrier -> an oxidized thioredoxin + a reduced two electron carrier | CCO-CYTOSOL | - | - | -
RXN-7593 | 4-imidazolone-5-propanoate + dioxygen + H2O + a reduced two electron carrier -> 4-oxoglutaramate + ammonium + formate + an oxidized electron carrier | CCO-CYTOSOL | - | - | -
3.5.1.88-RXN | a [protein] N-terminal-formyl-L-methionine + H2O <-> an N-terminal L-methionyl-[protein] + formate | CCO-CYTOSOL | 3.5.1.88 | def [SPO_RS16295] or def [SPO_RS16300] or def [SPO_RS16305] | -
RXN-8668 | a [protein]-L-methionine + an oxidized thioredoxin + H2O <-> a protein-L-methionine-(S)-S-oxide + a reduced thioredoxin | CCO-CYTOSOL | 1.8.4.11 | msrA [SPO_RS00070] or msrA [SPO_RS18980] | -
RXN-18703 | a [3-mercaptopyruvate sulfurtransferase]-S-sulfanyl-L-cysteine + a reduced thioredoxin -> a [3-mercaptopyruvate sulfurtransferase]-L-cysteine + hydrogen sulfide + an oxidized thioredoxin | CCO-CYTOSOL | - | sseA [SPO_RS18875] | -
RXN-22286 | hydrosulfide + H+ <-> hydrogen sulfide | CCO-CYTOSOL | - | - | -
RXN-18702 | 2-oxo-3-sulfanylpropanoate + a [3-mercaptopyruvate sulfurtransferase]-L-cysteine -> a [3-mercaptopyruvate sulfurtransferase]-S-sulfanyl-L-cysteine + pyruvate | CCO-CYTOSOL | - | sseA [SPO_RS18875] | -
RXN-7566 | glycine + phosphate + a reduced thioredoxin + H+ -> acetyl phosphate + ammonium + an oxidized thioredoxin + H2O | CCO-CYTOSOL | 1.21.4.2 | - | -
RXN-12019 | adenosine 5'-phosphosulfate + a reduced thioredoxin -> sulfite + AMP + an oxidized thioredoxin + 2 H+ | CCO-CYTOSOL | 1.8.4.10 | SPO_RS13365 | -
SULFITE-DEHYDROGENASE-RXN-SO3/Oxidized-cytochromes-c551/WATER//SULFATE/Reduced-cytochromes-c551/PROTON.77. | sulfite + 2 an oxidized cytochrome c551 + H2O -> sulfate + 2 a reduced cytochrome c551 + 2 H+ | CCO-CYTOSOL | - | soxC [SPO_RS05025] | -
CYTOCHROME-C-PEROXIDASE-RXN-HYDROGEN-PEROXIDE/Reduced-cytochromes-c551/PROTON//Oxidized-cytochromes-c551/WATER.83. | hydrogen peroxide + 2 a reduced cytochrome c551 + 2 H+ -> 2 an oxidized cytochrome c551 + 2 H2O | CCO-CYTOSOL | - | SPO_RS19970 | -
BIOMASS-EQUATION | ATP + GTP + dGTP + L-threonine + pyridoxal 5'-phosphate + L-histidine + protoheme + Fe2+ + L-isoleucine + L-tryptophan + L-proline + ADP + thiamine diphosphate + NADPH + phosphate + L-asparagine + L-phenylalanine + L-leucine + L-glutamate + L-alanine + sulfate + molybdate + L-glutamine + riboflavin + L-lysine + ammonium + Fe3+ + NAD+ + L-cysteine + L-aspartate + FAD + L-tyrosine + H+ + H2O + NADP+ + diphosphate + NADH + Co2+ + L-serine + L-arginine + dATP + glycine + L-valine + dTTP -> | CCO-CYTOSOL | - | - | -
SULFITE-DEHYDROGENASE-RXN-SO3/Oxidized-cytochromes-C4/WATER//SULFATE/Reduced-cytochromes-C4/PROTON.73. | sulfite + 2 an oxidized cytochrome c4 + H2O -> sulfate + 2 a reduced cytochrome c4 + 2 H+ | CCO-CYTOSOL | - | soxC [SPO_RS05025] | -
CYTOCHROME-C-PEROXIDASE-RXN-HYDROGEN-PEROXIDE/Reduced-cytochromes-C4/PROTON//Oxidized-cytochromes-C4/WATER.79. | hydrogen peroxide + 2 a reduced cytochrome c4 + 2 H+ -> 2 an oxidized cytochrome c4 + 2 H2O | CCO-CYTOSOL | - | SPO_RS19970 | -
SULFITE-DEHYDROGENASE-RXN-SO3/Oxidized-cytochromes-c553/WATER//SULFATE/Reduced-cytochromes-c553/PROTON.77. | sulfite + 2 an oxidized cytochrome c-553 + H2O -> sulfate + 2 a reduced cytochrome c-553 + 2 H+ | CCO-CYTOSOL | - | soxC [SPO_RS05025] | -
CYTOCHROME-C-PEROXIDASE-RXN-HYDROGEN-PEROXIDE/Reduced-cytochromes-c553/PROTON//Oxidized-cytochromes-c553/WATER.83. | hydrogen peroxide + 2 a reduced cytochrome c-553 + 2 H+ -> 2 an oxidized cytochrome c-553 + 2 H2O | CCO-CYTOSOL | - | SPO_RS19970 | -
1.2.2.3-RXN | 2 a reduced cytochrome c-553 + CO2 + H+ -> 2 an oxidized cytochrome c-553 + formate | CCO-CYTOSOL | 1.17.2.3 | - | -
SULFITE-DEHYDROGENASE-RXN-SO3/Oxidized-Cytochromes-C6/WATER//SULFATE/Reduced-Cytochromes-C6/PROTON.73. | sulfite + 2 an oxidized cytochrome c6 + H2O -> sulfate + 2 a reduced cytochrome c6 + 2 H+ | CCO-CYTOSOL | - | soxC [SPO_RS05025] | -
CYTOCHROME-C-PEROXIDASE-RXN-HYDROGEN-PEROXIDE/Reduced-Cytochromes-C6/PROTON//Oxidized-Cytochromes-C6/WATER.79. | hydrogen peroxide + 2 a reduced cytochrome c6 + 2 H+ -> 2 an oxidized cytochrome c6 + 2 H2O | CCO-CYTOSOL | - | SPO_RS19970 | -
SULFITE-DEHYDROGENASE-RXN-SO3/Oxidized-NapC-proteins/WATER//SULFATE/Reduced-NapC-proteins/PROTON.71. | sulfite + 2 an oxidized [NapC protein] + H2O -> sulfate + 2 a reduced [NapC protein] + 2 H+ | CCO-CYTOSOL | - | soxC [SPO_RS05025] | -
CYTOCHROME-C-PEROXIDASE-RXN-HYDROGEN-PEROXIDE/Reduced-NapC-proteins/PROTON//Oxidized-NapC-proteins/WATER.77. | hydrogen peroxide + 2 a reduced [NapC protein] + 2 H+ -> 2 an oxidized [NapC protein] + 2 H2O | CCO-CYTOSOL | - | SPO_RS19970 | -
SULFITE-DEHYDROGENASE-RXN-SO3/an-oxidized-NrfB-protein/WATER//SULFATE/a-reduced-NrfB-protein/PROTON.74. | sulfite + 2 an oxidized [NrfB protein] + H2O -> sulfate + 2 a reduced [NrfB protein] + 2 H+ | CCO-CYTOSOL | - | soxC [SPO_RS05025] | -
CYTOCHROME-C-PEROXIDASE-RXN-HYDROGEN-PEROXIDE/a-reduced-NrfB-protein/PROTON//an-oxidized-NrfB-protein/WATER.80. | hydrogen peroxide + 2 a reduced [NrfB protein] + 2 H+ -> 2 an oxidized [NrfB protein] + 2 H2O | CCO-CYTOSOL | - | SPO_RS19970 | -
SULFITE-DEHYDROGENASE-RXN-SO3/Oxidized-CycA1-cytochromes/WATER//SULFATE/Reduced-CycA1-cytochromes/PROTON.79. | sulfite + 2 an oxidized CycA1 cytochrome + H2O -> sulfate + 2 a reduced CycA1 cytochrome + 2 H+ | CCO-CYTOSOL | - | soxC [SPO_RS05025] | -
CYTOCHROME-C-PEROXIDASE-RXN-HYDROGEN-PEROXIDE/Reduced-CycA1-cytochromes/PROTON//Oxidized-CycA1-cytochromes/WATER.85. | hydrogen peroxide + 2 a reduced CycA1 cytochrome + 2 H+ -> 2 an oxidized CycA1 cytochrome + 2 H2O | CCO-CYTOSOL | - | SPO_RS19970 | -
RXN-15583 | L-cysteate <-> sulfite + 2-aminoprop-2-enoate + H+ | CCO-CYTOSOL | - | SPO_RS20630 | -
RXN-15124 | 2-aminoprop-2-enoate -> 2-iminopropanoate | CCO-CYTOSOL | - | - | -
RXN-15127 | 2-iminopropanoate + H2O -> pyruvate + ammonium | CCO-CYTOSOL | 3.5.99.10 | - | -
RXN-8315 | H+ + sulfite <-> hydrogensulfite | CCO-CYTOSOL | - | - | -
RXN-14382 | an [L-cysteine desulfurase]-S-sulfanyl-L-cysteine + a [ThiI sulfur-carrier protein]-L-cysteine <-> an [L-cysteine desulfurase]-L-cysteine + a [ThiI sulfur-carrier protein]-S-sulfanyl-L-cysteine | CCO-CYTOSOL | - | SPO_RS10220 | -
RXN-12587 | an [L-cysteine desulfurase]-S-sulfanyl-L-cysteine + an unsulfurated <-> an [L-cysteine desulfurase]-L-cysteine + a sulfurated | CCO-CYTOSOL | - | SPO_RS10220 | -
RXN-14950 | 2 S-adenosyl-L-methionine + a [glycine-cleavage complex H protein] N6-octanoyl-L-lysine + 2 a sulfurated + 2 a reduced [2Fe-2S] ferredoxin -> a [glycine-cleavage complex H protein] N6-[(R)-lipoyl]-L-lysine + 2 L-methionine + 2 5'-deoxyadenosine + 2 an unsulfurated + 2 an oxidized [2Fe-2S] ferredoxin | CCO-CYTOSOL | 2.8.1.8 | lipA [SPO_RS10660] | -
RXN-14957 | 2 S-adenosyl-L-methionine + a [pyruvate dehydrogenase E2 protein] N6-octanoyl-L-lysine + 2 a sulfurated + 2 a reduced [2Fe-2S] ferredoxin <-> a [pyruvate dehydrogenase E2 protein] N6-lipoyl-L-lysine + 2 L-methionine + 2 5'-deoxyadenosine + 2 an unsulfurated + 2 an oxidized [2Fe-2S] ferredoxin | CCO-CYTOSOL | 2.8.1.8 | lipA [SPO_RS10660] | -
RXN-14959 | 2 S-adenosyl-L-methionine + a [2-oxoglutarate-dehydrogenase E2 protein] N6-octanoyl-L-lysine + 2 a sulfurated + 2 a reduced [2Fe-2S] ferredoxin <-> a [2-oxoglutarate dehydrogenase E2 protein] N6-lipoyl-L-lysine + 2 L-methionine + 2 5'-deoxyadenosine + 2 an unsulfurated + 2 an oxidized [2Fe-2S] ferredoxin | CCO-CYTOSOL | 2.8.1.8 | lipA [SPO_RS10660] | -
RXN-14304 | 5'-deoxyadenosine + phosphate -> 5-deoxy-alpha-D-ribose 1-phosphate + adenine | CCO-CYTOSOL | 2.4.2.28 | SPO_RS15505 | -
RXN-21315 | 5-deoxy-alpha-D-ribose 1-phosphate <-> 5-deoxy-D-ribulose 1-phosphate | CCO-CYTOSOL | 5.3.1.23 | - | -
RXN-21316 | 5-deoxy-D-ribulose 1-phosphate <-> glycerone phosphate + acetaldehyde | CCO-CYTOSOL | 4.1.2.62 | - | -
GLYC3PDEHYDROGBIOSYN-RXN-GLYCEROL-3P/NAD//DIHYDROXY-ACETONE-PHOSPHATE/NADH/PROTON.57. | glycerone phosphate + NADH + H+ -> sn-glycerol 3-phosphate + NAD+ | CCO-CYTOSOL | - | SPO_RS19565 | -
RXN-10462 | an acyl-[acyl-carrier protein] + sn-glycerol 3-phosphate -> a 2-lysophosphatidate + a soluble [acyl-carrier protein] | CCO-CYTOSOL | 2.3.1.15 | plsY [SPO_RS01435] | -
RXN-10024 | S-adenosyl-L-methionine + a butanoyl-[acp] <-> a soluble [acyl-carrier protein] + S-methyl-5'-thioadenosine + PAI-1-2 + H+ | CCO-CYTOSOL | 2.3.1.184 | SPO_RS01885 or SPO_RS11595 | -
RXN-10025 | S-adenosyl-L-methionine + an octanoyl-[acp] <-> a soluble [acyl-carrier protein] + S-methyl-5'-thioadenosine + VAI-1-2 + H+ | CCO-CYTOSOL | 2.3.1.184 | SPO_RS01885 or SPO_RS11595 | -
RXN-10020 | S-adenosyl-L-methionine + a 3-oxooctanoyl-[acp] <-> a soluble [acyl-carrier protein] + S-methyl-5'-thioadenosine + AAI-1 + H+ | CCO-CYTOSOL | 2.3.1.184 | SPO_RS01885 or SPO_RS11595 | -
RXN-10023 | S-adenosyl-L-methionine + a 3-oxododecanoyl-[acp] <-> a soluble [acyl-carrier protein] + S-methyl-5'-thioadenosine + PAI-1 + H+ | CCO-CYTOSOL | 2.3.1.184 | SPO_RS01885 or SPO_RS11595 | -
RXN-10022 | S-adenosyl-L-methionine + a 3-oxohexanoyl-[acp] <-> a soluble [acyl-carrier protein] + S-methyl-5'-thioadenosine + VAI-1 + H+ | CCO-CYTOSOL | 2.3.1.184 | SPO_RS01885 or SPO_RS11595 | -
RXN-10026 | S-adenosyl-L-methionine + a (3R)-3-hydroxybutanoyl-[acp] <-> a soluble [acyl-carrier protein] + S-methyl-5'-thioadenosine + HAI-1 + H+ | CCO-CYTOSOL | 2.3.1.184 | SPO_RS01885 or SPO_RS11595 | -
RXN-9590 | an acyl-[acyl-carrier protein] + phosphate <-> an acyl phosphate + a soluble [acyl-carrier protein] | CCO-CYTOSOL | 2.3.1.274 | plsX [SPO_RS12655] | -
RXN-13037 | an octanoyl-[acp] + [glycine cleavage system lipoyl-carrier protein]-L-lysine <-> a [glycine-cleavage complex H protein] N6-octanoyl-L-lysine + a soluble [acyl-carrier protein] + H+ | CCO-CYTOSOL | 2.3.1.181 | lipB [SPO_RS07090] | -
1-ACYLGLYCEROL-3-P-ACYLTRANSFER-RXN | an acyl-[acyl-carrier protein] + a 2-lysophosphatidate -> a phosphatidate + a soluble [acyl-carrier protein] | CCO-CYTOSOL | 2.3.1.51 | SPO_RS10045 or SPO_RS12450 or SPO_RS01725 or SPO_RS01870 | -
GLYC3PDEHYDROGBIOSYN-RXN-GLYCEROL-3P/NADP//DIHYDROXY-ACETONE-PHOSPHATE/NADPH/PROTON.59. | glycerone phosphate + NADPH + H+ -> sn-glycerol 3-phosphate + NADP+ | CCO-CYTOSOL | - | SPO_RS19565 | -
RXN-19916 | D-sedoheptulose 1-phosphate <-> glycerone phosphate + D-erythrose | CCO-CYTOSOL | 4.1.2.13 | SPO_RS09645 | -
2OXOGLUTDECARB-RXN | 2-oxoglutarate + a [2-oxoglutarate dehydrogenase E2 protein] N6-lipoyl-L-lysine + H+ -> a [2-oxoglutarate dehydrogenase E2 protein] N6-S-succinyldihydrolipoyl-L-lysine + CO2 | CCO-CYTOSOL | 1.2.4.2 | SPO_RS01745 | -
RXN-8629 | a [glycine-cleavage complex H protein] N6-dihydrolipoyl-L-lysine + NAD+ <-> a [glycine-cleavage complex H protein] N6-[(R)-lipoyl]-L-lysine + NADH + H+ | CCO-CYTOSOL | 1.8.1.4 | SPO_RS08380 or gcvT [SPO_RS20060] or gcvH [SPO_RS20065] or gcvH [SPO_RS04430] or lpdA [SPO_RS11270] or lpdA [SPO_RS01730] | -
RXN-9788 | a [ThiI sulfur-carrier protein]-S-sulfanyl-L-cysteine + a carboxy-adenylated-[ThiS sulfur-carrier protein] + 2 a reduced ferredoxin [iron-sulfur] cluster -> a thiocarboxylated-[ThiS sulfur-carrier protein] + a [ThiI sulfur-carrier protein]-L-cysteine + AMP + 2 an oxidized ferredoxin [iron-sulfur] cluster | CCO-CYTOSOL | 2.8.1.- | - | -
RXN-17887 | a [protein] 3-nitrosothio-L-alanine + glutathione <-> a [protein]-L-cysteine + S-nitrosoglutathione | CCO-CYTOSOL | - | - | -
RXN-17824 | an O4-methylthymine in DNA + a [protein]-L-cysteine <-> a thymine in DNA + a [protein]-S-methyl-L-cysteine | CCO-CYTOSOL | 2.1.1.63 | SPO_RS16765 or SPO_RS18125 or SPO_RS15880 | -
RXN-17823 | a DNA methyl phosphotriester + a [protein]-L-cysteine <-> a deoxyribonucleic acid + a [protein]-S-methyl-L-cysteine + H+ | CCO-CYTOSOL | 2.1.1.- | SPO_RS15880 or SPO_RS16765 or SPO_RS18125 | -
RXN-20155 | a [protein] S-acetyl-L-cysteine + acetyl-CoA <-> acetoacetyl-CoA + a [protein]-L-cysteine | CCO-CYTOSOL | - | SPO_RS01660 or SPO_RS05100 or SPO_RS21980 or SPO_RS03900 or SPO_RS14800 or SPO_RS17255 | -
RXN-20154 | acetyl-CoA + a [protein]-L-cysteine <-> a [protein] S-acetyl-L-cysteine + CoA | CCO-CYTOSOL | - | SPO_RS01660 or SPO_RS05100 or SPO_RS21980 or SPO_RS03900 or SPO_RS14800 or SPO_RS17255 | -
RXN-17884 | S-nitrosoglutathione + NADH + H+ -> S-(hydroxysulfenamide)glutathione + NAD+ | CCO-CYTOSOL | 1.1.1.284 | SPO_RS21195 or SPO_RS19540 | -
RXN-12721 | adenosine 5'-phosphoselenate + 2 glutathione -> selenite + AMP + glutathione disulfide + 2 H+ | CCO-CYTOSOL | 1.8.4.9 | - | -
PRODISULFREDUCT-A-RXN-Oxidized-NrdH-Proteins/GLUTATHIONE//OXIDIZED-GLUTATHIONE/Reduced-NrdH-Proteins.79. | an oxidized NrdH glutaredoxin-like protein + 2 glutathione -> glutathione disulfide + a reduced NrdH glutaredoxin-like protein | CCO-CYTOSOL | - | - | -
RXN0-747 | dADP + an oxidized NrdH glutaredoxin-like protein + H2O <-> ADP + a reduced NrdH glutaredoxin-like protein | CCO-CYTOSOL | 1.17.4.1 | SPO_RS10830 or SPO_RS16180 | -
RIBONUCLEOSIDE-DIP-REDUCTII-RXN | dCDP + an oxidized NrdH glutaredoxin-like protein + H2O <-> CDP + a reduced NrdH glutaredoxin-like protein | CCO-CYTOSOL | 1.17.4.1 | SPO_RS10830 or SPO_RS16180 | -
RXN0-748 | dGDP + an oxidized NrdH glutaredoxin-like protein + H2O <-> GDP + a reduced NrdH glutaredoxin-like protein | CCO-CYTOSOL | 1.17.4.1 | SPO_RS10830 or SPO_RS16180 | -
RXN0-722 | UDP + a reduced NrdH glutaredoxin-like protein -> dUDP + an oxidized NrdH glutaredoxin-like protein + H2O | CCO-CYTOSOL | 1.17.4.1 | SPO_RS10830 or SPO_RS16180 | -
XYLULOKIN-RXN-CPD-24961/ATP//XYLULOSE-5-PHOSPHATE/ADP/PROTON.47. | alpha-D-xylulofuranose + ATP -> D-xylulose 5-phosphate + ADP + H+ | CCO-CYTOSOL | - | xylB [SPO_RS04310] | -
HOMOSERDEHYDROG-RXN-HOMO-SER/NAD//L-ASPARTATE-SEMIALDEHYDE/NADH/PROTON.51. | L-aspartate 4-semialdehyde + NADH + H+ -> L-homoserine + NAD+ | CCO-CYTOSOL | - | SPO_RS08825 | -
RXN-14049 | L-homoserine -> H+ + (2Z)-2-aminobut-2-enoate + H2O | CCO-CYTOSOL | - | SPO_RS16940 | -
RXN-15121 | (2Z)-2-aminobut-2-enoate -> 2-iminobutanoate | CCO-CYTOSOL | - | - | -
RXN-15123 | 2-iminobutanoate + H2O + H+ -> 2-oxobutanoate + ammonium | CCO-CYTOSOL | 3.5.99.10 | - | -
HOMOSERDEHYDROG-RXN-HOMO-SER/NADP//L-ASPARTATE-SEMIALDEHYDE/NADPH/PROTON.53. | L-aspartate 4-semialdehyde + NADPH + H+ -> L-homoserine + NADP+ | CCO-CYTOSOL | - | SPO_RS08825 | -
RXN-14808 | aldehydo-L-arabinose <-> L-arabinopyranose | CCO-CYTOSOL | - | - | -
RXN-14809 | L-arabinofuranose <-> L-arabinopyranose | CCO-CYTOSOL | - | - | -
RXN-14809-CPD-12046//L-arabinopyranose.29. | beta-L-arabinofuranose <-> L-arabinopyranose | CCO-CYTOSOL | - | - | -
RXN-14809-CPD-12045//L-arabinopyranose.29. | alpha-L-arabinofuranose <-> L-arabinopyranose | CCO-CYTOSOL | - | - | -
GLUCISOM-RXN | alpha-D-glucopyranose <-> alpha-D-fructofuranose | CCO-CYTOSOL | 5.3.1.5 | xylA [SPO_RS04315] | -
RXN-18208 | 3-[(3'-methylsulfanyl)propyl]malate + NAD+ <-> 3-carboxy-6-(methylsulfanyl)-2-oxohexanoate + NADH + H+ | CCO-CYTOSOL | - | leuB [SPO_RS01070] | -
PHENYLSERINE-ALDOLASE-RXN | L-threo-3-phenylserine <-> glycine + benzaldehyde | CCO-CYTOSOL | 4.1.2.26 | SPO_RS15990 | -
RXN-22623 | benzyl alcohol + NADP+ <-> benzaldehyde + NADPH + H+ | CCO-CYTOSOL | 1.1.1.95 | serA [SPO_RS16995] | -
RXN-15682 | 3-benzyl-3,6 -bis(cysteinylglycine)- 6-(hydroxymethyl)-diketopiperazine + 2 H2O <-> 3-benzyl-3,6 -bis(cysteinyl)- 6-(hydroxymethyl)-diketopiperazine + 2 glycine | CCO-CYTOSOL | 3.4.13.19 | SPO_RS06685 or SPO_RS07195 or SPO_RS16160 | -
RXN0-6563 | 4-hydroxy-L-threonine <-> glycine + glycolaldehyde | CCO-CYTOSOL | 4.1.2.48 | SPO_RS15990 | -
RXN-22604 | (R)-lactate + H+ <-> (R)-lactic acid | CCO-CYTOSOL | - | - | -
RXN-22603 | (R)-lactic acid <-> (S)-lactic acid | CCO-CYTOSOL | - | - | -
RXN-11455 | H+ + 7,8-dihydro-8-oxoguanine + H2O <-> urate + ammonium | CCO-CYTOSOL | 3.5.4.32 | SPO_RS14995 | -
3.4.13.19-RXN-D-ALA-D-ALA/WATER//L-ALPHA-ALANINE.35. | D-alanyl-D-alanine + H2O -> 2 L-alanine | CCO-CYTOSOL | - | SPO_RS06685 or SPO_RS07195 or SPO_RS16160 | -
RXN-11375 | a ceramide + H2O <-> a sphingoid base + a fatty acid | CCO-CYTOSOL | 3.5.1.23 | SPO_RS15080 | -
CERAMIDASE-RXN | an N-acylsphingosine + H2O <-> sphingosine + a fatty acid | CCO-CYTOSOL | 3.5.1.23 | SPO_RS15080 | -
RXN-22739-CPD-12045//CPD-24959.21. | alpha-L-arabinofuranose <-> beta-L-ribulofuranose | CCO-CYTOSOL | - | xylA [SPO_RS04315] | -
RXN-22739-CPD-12046//CPD-24959.21. | beta-L-arabinofuranose <-> beta-L-ribulofuranose | CCO-CYTOSOL | - | xylA [SPO_RS04315] | -
RXN-22739-L-arabinofuranose//CPD-24959.29. | L-arabinofuranose <-> beta-L-ribulofuranose | CCO-CYTOSOL | - | xylA [SPO_RS04315] | -
RXN-22739-CPD-12045//CPD-24938.21. | alpha-L-arabinofuranose <-> alpha-L-ribulofuranose | CCO-CYTOSOL | - | xylA [SPO_RS04315] | -
RXN-22739-CPD-12046//CPD-24938.21. | beta-L-arabinofuranose <-> alpha-L-ribulofuranose | CCO-CYTOSOL | - | xylA [SPO_RS04315] | -
RXN-22739-L-arabinofuranose//CPD-24938.29. | L-arabinofuranose <-> alpha-L-ribulofuranose | CCO-CYTOSOL | - | xylA [SPO_RS04315] | -
RXN-22739-CPD-12045//L-Ribulofuranose.28. | alpha-L-arabinofuranose <-> L-ribulofuranose | CCO-CYTOSOL | - | xylA [SPO_RS04315] | -
RXN-22740 | L-ribulofuranose <-> beta-L-ribofuranse | CCO-CYTOSOL | 5.3.1.5 | xylA [SPO_RS04315] | -
RXN-22739-CPD-12046//L-Ribulofuranose.28. | beta-L-arabinofuranose <-> L-ribulofuranose | CCO-CYTOSOL | - | xylA [SPO_RS04315] | -
RXN-22739 | L-arabinofuranose <-> L-ribulofuranose | CCO-CYTOSOL | 5.3.1.5 | xylA [SPO_RS04315] | -
RXN-16062-1-KETO-2-METHYLVALERATE/NAD//2-ACETO-2-HYDROXY-BUTYRATE/NADH/PROTON.68. | (S)-2-aceto-2-hydroxybutanoate + NADH + H+ -> (R)-2,3-dihydroxy-3-methylpentanoate + NAD+ | CCO-CYTOSOL | - | - | -
RXN-11348 | 2 {beta-D-GlcNAc-(1->4)-3-O-[L-Ala-gamma-D-iGln-(6-N-beta-D-Asn)-L-Lys-D-Ala]-Mur2Ac}-PP-Und <-> H+ + a nascent peptidoglycan dimer (E. faecium, tetrapeptide) + di-trans,octa-cis-undecaprenyl diphosphate | CCO-CYTOSOL | 2.4.1.129 | mtgA [SPO_RS19115] | -
RXN-11350 | 2 {beta-D-GlcNAc-(1->4)-3-O-[L-Ala-gamma-D-iGln-(6-N-beta-D-Asn)-L-Lys-D-Ala-D-Ala]-Mur2Ac}-PP-Und <-> H+ + peptidoglycan dimer (E. faeciums) + di-trans,octa-cis-undecaprenyl diphosphate | CCO-CYTOSOL | 2.4.1.129 | mtgA [SPO_RS19115] | -
RXN-11291 | 2 {beta-D-GlcNAc-(1->4)-3-O-[L-Ala-gamma-D-iGln-(6-N-Gly5)-L-Lys-D-Ala-D-Ala]-Mur2Ac}-PP-Und <-> H+ + di-trans,octa-cis-undecaprenyl diphosphate + peptidoglycan dimer (S. aureus) | CCO-CYTOSOL | 2.4.1.129 | mtgA [SPO_RS19115] | -
RXN-22319 | acetic acid <-> acetate + H+ | CCO-CYTOSOL | - | - | -
GDPPYPHOSKIN-RXN | ATP + GDP -> AMP + ppGpp + H+ | CCO-CYTOSOL | 2.7.6.5 | SPO_RS16225 | -
RXN-15889 | an apo-[EntF L-seryl-carrier protein] + CoA <-> a holo-[EntF L-seryl-carrier protein] + adenosine 3',5'-bisphosphate + H+ | CCO-CYTOSOL | 2.7.8.7 | acpS [SPO_RS16210] | -
325-BISPHOSPHATE-NUCLEOTIDASE-RXN | adenosine 3',5'-bisphosphate + H2O -> phosphate + AMP | CCO-CYTOSOL | 3.1.3.7 | SPO_RS17430 or cysQ [SPO_RS00195] | -
RXN-10994 | an apo-[VibB aryl-carrier protein] + CoA <-> a holo-[VibB aryl-carrier protein] + adenosine 3',5'-bisphosphate + H+ | CCO-CYTOSOL | 2.7.8.7 | acpS [SPO_RS16210] | -
RXN-10674 | an apo-AsbD acyl-carrier protein + CoA <-> adenosine 3',5'-bisphosphate + a holo-[AsbD acyl-carrier protein] + H+ | CCO-CYTOSOL | 2.7.8.7 | acpS [SPO_RS16210] | -
RXN-14291 | all-trans-hexaprenyl diphosphate + 4-aminobenzoate <-> 3-all trans-hexaprenyl-4-aminobenzoate + diphosphate | CCO-CYTOSOL | 2.5.1.39 | ubiA [SPO_RS18390] | -
RXN-18392 | 2-dehydro-3-deoxy-D-octonate <-> 3-deoxy-alpha-D-manno-2-octulosonate | CCO-CYTOSOL | - | - | -
RXN-22 | canavaninosuccinate <-> L-canavanine + fumarate | CCO-CYTOSOL | 4.3.2.1 | argH [SPO_RS01690] | -
RXN-34 | L-canavanine + H2O <-> H+ + L-canaline + urea | CCO-CYTOSOL | 3.5.3.1 | rocF [SPO_RS10745] | -
RXN-9772 | L-aspartate + fumarate -> H+ + 2-iminosuccinate + succinate | CCO-CYTOSOL | 1.5.99.- | SPO_RS16430 | -
RXN-17889 | an L-arginyl-[tRNAArg] + an N-terminal L-aspartyl-[protein] <-> a tRNAArg + an N-terminal L-arginiyl-L-aspartyl-[protein] + H+ | CCO-CYTOSOL | 2.3.2.8 | (SPO_RS13035 and SPO_RS10210) or (SPO_RS13035 and SPO_RS18685) or (SPO_RS13035 and SPO_RS02735) or (SPO_RS13035 and SPO_RS02420) | -
RXN-13179 | 4-phosphooxy-L-threonine + NAD+ -> 3-amino-1-hydroxyacetone 1-phosphate + CO2 + NADH | CCO-CYTOSOL | 1.1.1.262 | SPO_RS21065 or pdxA [SPO_RS12480] | -
RXN-18031 | carbonic acid <-> hydrogencarbonate + H+ | CCO-CYTOSOL | - | - | -
BIOTIN-CARBOXYL-RXN | a [biotin carboxyl-carrier-protein dimer]-N6-biotinyl-L-lysine + hydrogencarbonate + ATP -> phosphate + a [carboxyl-carrier protein dimer]-N6-carboxybiotinyl-L-lysine + ADP + H+ | CCO-CYTOSOL | 6.3.4.14 | accC [SPO_RS05085] | -
RXN0-5055 | acetyl-CoA + a [carboxyl-carrier protein dimer]-N6-carboxybiotinyl-L-lysine -> malonyl-CoA + a [biotin carboxyl-carrier-protein dimer]-N6-biotinyl-L-lysine | CCO-CYTOSOL | 2.1.3.15 | accD [SPO_RS19370] or SPO_RS02915 | -
RXN-16909 | hydrogencarbonate + ATP -> carboxyphosphate + ADP | CCO-CYTOSOL | - | carB [SPO_RS04650] or carA [SPO_RS07025] | -
RXN-16910 | carboxyphosphate + ammonium -> carbamate + phosphate + 2 H+ | CCO-CYTOSOL | - | carB [SPO_RS04650] | -
RXN-22736 | carboxyphosphate + ammonia -> carbamate + phosphate + H+ | CCO-CYTOSOL | - | carB [SPO_RS04650] or carA [SPO_RS07025] | -
RXN-18032 | hydrogencarbonate <-> carbonate + H+ | CCO-CYTOSOL | - | - | -
RXN0-5224 | hydrogencarbonate + H+ <-> CO2 + H2O | CCO-CYTOSOL | 4.2.1.1 | SPO_RS18855 | -
RXN0-2141 | a (3Z)-dec-3-enoyl-[acp] + a malonyl-[acp] + H+ -> a (5Z)-3-oxododec-5-enoyl-[acp] + a soluble [acyl-carrier protein] + CO2 | CCO-CYTOSOL | 2.3.1.179, 2.3.1.41 | fabB [SPO_RS22055] or fabF [SPO_RS11515] | -
RXN0-2142 | a (5Z)-3-oxododec-5-enoyl-[acp] + NADPH + H+ -> a (3R,5Z)-3-hydroxydodec-5-enoyl-[acp] + NADP+ | CCO-CYTOSOL | 1.1.1.100 | fabG [SPO_RS11535] | -
RXN0-2144 | a (3R,5Z)-3-hydroxydodec-5-enoyl-[acp] -> H2O + a (2E,5Z)-dodeca-3,5-dienoyl-[acp] | CCO-CYTOSOL | 4.2.1.59 | fabA [SPO_RS22070] or fabZ [SPO_RS08490] | -
RXN0-2145 | a (2E,5Z)-dodeca-3,5-dienoyl-[acp] + NADH + H+ -> NAD+ + a (5Z)-dodec-5-enoyl-[acp] | CCO-CYTOSOL | 1.3.1.9 | fabI [SPO_RS00565] or SPO_RS22050 or fabI [SPO_RS10860] | -
RXN-10654 | a (5Z)-dodec-5-enoyl-[acp] + a malonyl-[acp] + H+ -> a (7Z)-3-oxotetradec-7-enoyl-[acp] + a soluble [acyl-carrier protein] + CO2 | CCO-CYTOSOL | 2.3.1.179, 2.3.1.41 | fabB [SPO_RS22055] or fabF [SPO_RS11515] | -
RXN-10655 | a (7Z)-3-oxotetradec-7-enoyl-[acp] + NADPH + H+ -> a (3R,7Z)-3-hydroxytetradec-7-enoyl-[acp] + NADP+ | CCO-CYTOSOL | 1.1.1.100 | fabG [SPO_RS11535] | -
RXN-10656 | a (3R,7Z)-3-hydroxytetradec-7-enoyl-[acp] -> a (2E,7Z)-tetradeca-2,7-dienoyl-[acp] + H2O | CCO-CYTOSOL | 4.2.1.59 | fabZ [SPO_RS08490] or fabA [SPO_RS22070] | -
RXN-10657 | a (2E,7Z)-tetradeca-2,7-dienoyl-[acp] + NADH + H+ -> a (7Z)-tetradec-7-enoyl-[acp] + NAD+ | CCO-CYTOSOL | 1.3.1.9 | fabI [SPO_RS00565] or SPO_RS22050 or fabI [SPO_RS10860] | -
RXN-10658 | a (7Z)-tetradec-7-enoyl-[acp] + a malonyl-[acp] + H+ -> a (9Z)-3-oxohexadec-9-enoyl-[acp] + a soluble [acyl-carrier protein] + CO2 | CCO-CYTOSOL | 2.3.1.179, 2.3.1.41 | fabF [SPO_RS11515] or fabB [SPO_RS22055] | -
RXN-10659 | a (9Z)-3-oxohexadec-9-enoyl-[acp] + NADPH + H+ -> a (3R,9Z)-3-hydroxyhexadec-9-enoyl-[acp] + NADP+ | CCO-CYTOSOL | 1.1.1.100 | fabG [SPO_RS11535] | -
RXN-10660 | a (3R,9Z)-3-hydroxyhexadec-9-enoyl-[acp] -> a (2E,9Z)-hexadeca-2,9-dienoyl-[acp] + H2O | CCO-CYTOSOL | 4.2.1.59 | fabZ [SPO_RS08490] or fabA [SPO_RS22070] | -
RXN-10661 | a (2E,9Z)-hexadeca-2,9-dienoyl-[acp] + NADH + H+ -> a palmitoleoyl-[acp] + NAD+ | CCO-CYTOSOL | 1.3.1.9 | fabI [SPO_RS00565] or SPO_RS22050 or fabI [SPO_RS10860] | -
RXN-12140 | (9Z,12Z)-15,16-epoxyoctadeca-9,12-dienoate + H2O <-> 15,16-DiHODE | CCO-CYTOSOL | 3.3.2.10 | SPO_RS21740 | -
RXN-11347 | UDP-N-acetyl-alpha-D-muramoyl-L-alanyl-gamma-D-glutamyl-L-lysyl-D-alanine + di-trans,octa-cis-undecaprenyl phosphate <-> Und-PP-Mur2Ac-L-Ala-gamma-D-Glu-L-Lys-D-Ala + UMP | CCO-CYTOSOL | 2.7.8.13 | mraY [SPO_RS06000] | -
RXN-15733 | 6-[1-hydroxyethyl]-7-methyl-7,8-dihydropterin + ATP <-> [1-(2-amino-7-methyl-4-oxo-7,8-dihydro-3H-pteridin-6-yl)]ethyl diphosphate + AMP + H+ | CCO-CYTOSOL | 2.7.6.3 | folK [SPO_RS16235] | -
RXN-19921 | 2''-O-acetyl-ADP-ribose <-> 3''-O-acetyl-ADP-ribose | CCO-CYTOSOL | - | - | -
RXN-15261 | 7,8-dihydropterin + H2O + H+ <-> 7,8-dihydrolumazine + ammonium | CCO-CYTOSOL | 3.5.4.3 | guaD [SPO_RS14990] | -
RXN-20084 | ammonia + 2-oxoglutarate + NADPH + 2 H+ -> L-glutamate + NADP+ + H2O | CCO-CYTOSOL | - | gltB [SPO_RS19125] | -
RXN-13697 | L-aspartate + 2-oxoglutarate <-> oxaloacetate + L-glutamate | CCO-CYTOSOL | 2.6.1.1 | SPO_RS18880 | -
L-GLN-FRUCT-6-P-AMINOTRANS-RXN-FRUCTOSE-6P/GLN//CPD-13469/GLT.31. | beta-D-fructofuranose 6-phosphate + L-glutamine <-> alpha-D-glucosamine 6-phosphate + L-glutamate | CCO-CYTOSOL | - | glmS [SPO_RS20540] | -
RXN-16424-Phosphorylated-Phosphoglucosamine-Mutase/CPD-13469//CPD0-1096/Phosphoglucosamine-Mutase.88. | a phosphorylated phosphoglucosamine mutase + alpha-D-glucosamine 6-phosphate <-> glucosamine 1,6-diphosphate + a phosphoglucosamine mutase | CCO-CYTOSOL | - | glmM [SPO_RS06955] | -
RXN0-7139 | glucosamine 1,6-diphosphate + a phosphoglucosamine mutase <-> alpha-D-glucosamine 1-phosphate + a phosphorylated phosphoglucosamine mutase | CCO-CYTOSOL | - | glmM [SPO_RS06955] | -
RXN-16424 | a phosphorylated phosphoglucosamine mutase + D-glucosamine 6-phosphate <-> glucosamine 1,6-diphosphate + a phosphoglucosamine mutase | CCO-CYTOSOL | - | glmM [SPO_RS06955] | -
3-HYDROXYISOBUTYRATE-DEHYDROGENASE-RXN | (S)-3-hydroxy-isobutanoate + NAD+ <-> H+ + NADH + (S)-methylmalonate-semialdehyde | CCO-CYTOSOL | 1.1.1.31 | mmsB [SPO_RS11220] | -
RXN-14056 | (R)-methylmalonate-semialdehyde <-> (S)-methylmalonate-semialdehyde | CCO-CYTOSOL | - | - | -
RXN-14014-DELTA1-PIPERIDEINE-2-6-DICARBOXYLATE/NAD/WATER//CPD-14443/NADH/PROTON.70. | (2S,4S)-4-hydroxy-2,3,4,5-tetrahydrodipicolinate + NADH + H+ -> (S)-2,3,4,5-tetrahydrodipicolinate + NAD+ + H2O | CCO-CYTOSOL | - | dapB [SPO_RS19455] | -
RXN-14014-DELTA1-PIPERIDEINE-2-6-DICARBOXYLATE/NADP/WATER//CPD-14443/NADPH/PROTON.72. | (2S,4S)-4-hydroxy-2,3,4,5-tetrahydrodipicolinate + NADPH + H+ -> (S)-2,3,4,5-tetrahydrodipicolinate + NADP+ + H2O | CCO-CYTOSOL | - | dapB [SPO_RS19455] | -
RXN-20459 | S-adenosyl-L-methionine <-> (R)-S-adenosyl-L-methionine | CCO-CYTOSOL | - | - | -
RXN-20673 | 3-deoxy-D-arabino-heptulosonate 7-phosphate -> 3-deoxy-D-arabino-heptulopyranuronate 7-phosphate | CCO-CYTOSOL | - | aroB [SPO_RS08315] | -
RXN-20674 | 3-deoxy-D-arabino-heptulopyranuronate 7-phosphate -> 3-dehydroquinate + phosphate | CCO-CYTOSOL | - | aroB [SPO_RS08315] | -
RXN-12754 | NADH + H2O -> (R)-NADHX | CCO-CYTOSOL | - | - | -
RXN-18384 | acryloyl-CoA + CO2 + NADPH -> (R)-methylmalonyl-CoA + NADP+ | CCO-CYTOSOL | 1.3.1.85 | ccrA [SPO_RS01875] | -
RXN-22388 | dihydrogen phosphate <-> phosphate + H+ | CCO-CYTOSOL | - | - | -
RXN-16112 | (3R,7Z,10Z,13Z,16Z)-3-hydroxydocosatetraenoyl-CoA + NADP+ <-> (7Z,10Z,13Z,16Z)-3-oxodocosatetraenoyl-CoA + NADPH + H+ | CCO-CYTOSOL | 1.1.1.330 | phbB [SPO_RS01655] | -
RXN-9540 | a 3-oxohexadecanoyl-[acp] + NADPH + H+ -> a (3R)-3-hydroxyhexadecanoyl-[acp] + NADP+ | CCO-CYTOSOL | 1.1.1.100 | fabG [SPO_RS11535] | -
4.2.1.61-RXN | a (3R)-3-hydroxyhexadecanoyl-[acp] -> H2O + a (2E)-hexadec-2-enoyl-[acp] | CCO-CYTOSOL | 4.2.1.59 | fabZ [SPO_RS08490] or fabA [SPO_RS22070] | -
RXN-11217 | hydantoin + H2O <-> N-carbamoylglycine + H+ | CCO-CYTOSOL | 3.5.2.2 | hydA [SPO_RS09070] | -
RXN-20080 | ATP + an L-aspartyl-[tRNAAsn] -> ADP + a 4-phosphooxy-L-aspartyl-[tRNAAsn] | CCO-CYTOSOL | - | gatB [SPO_RS14455] or gatA [SPO_RS15050] or gatC [SPO_RS15055] | -
RXN-20081 | a 4-phosphooxy-L-aspartyl-[tRNAAsn] + ammonia -> an L-asparaginyl-[tRNAAsn] + phosphate | CCO-CYTOSOL | - | gatB [SPO_RS14455] or gatA [SPO_RS15050] or gatC [SPO_RS15055] | -
RXN-12460 | an L-asparaginyl-[tRNAAsn] + H2O -> L-asparagine + tRNAAsn + H+ | CCO-CYTOSOL | 3.1.1.29 | (arfB [SPO_RS00650] and SPO_RS10720) or (pth [SPO_RS04090] and SPO_RS10720) or (arfB [SPO_RS00650] and SPO_RS11025) or (pth [SPO_RS04090] and SPO_RS11025) | -
RXN-20896 | L-asparagine <-> D-asparagine | CCO-CYTOSOL | 5.1.1.10 | SPO_RS20085 or SPO_RS13505 | -
ACETOOHBUTREDUCTOISOM-RXN | H+ + (S)-2-aceto-2-hydroxybutanoate + NADPH -> (R)-2,3-dihydroxy-3-methylpentanoate + NADP+ | CCO-CYTOSOL | 1.1.1.86 | ilvC [SPO_RS06970] | -
RXN-18206 | 3-[(4'-methylsulfanyl)butyl]malate + NAD+ <-> 3-carboxy-7-(methylsulfanyl)-2-oxoheptanoate + NADH + H+ | CCO-CYTOSOL | - | leuB [SPO_RS01070] | -
RXN-18210 | 3-ethylmalate + NAD+ <-> 3-ethyl-2-oxosuccinate + NADH + H+ | CCO-CYTOSOL | - | leuB [SPO_RS01070] | -
RXN-16955 | 3-hydroxy-4-methylbenzaldehyde + NADP+ + H2O <-> 3-hydroxy-4-methyl-benzoate + NADPH + 2 H+ | CCO-CYTOSOL | 1.2.1.7 | SPO_RS21135 or SPO_RS21050 | -
RXN-16949 | 3-hydroxy-4-methyl-benzoate + dioxygen + NADH + H+ <-> 4-methylgentisate + H2O + NAD+ | CCO-CYTOSOL | 1.14.13.24 | SPO_RS18730 | -
RXN-20457 | NADPH + H2O -> (S)-NADPHX | CCO-CYTOSOL | - | - | -
RXN0-4401 | NADH + H2O <-> AMP + reduced beta-nicotinamide D-ribonucleotide + 2 H+ | CCO-CYTOSOL | 3.6.1.22 | nudC [SPO_RS17940] | -